# De Novo Triacylglycerol Biosynthesis TG(20:1(11Z)/22:4(7Z,10Z,13Z,16Z)/18:3(9Z,12Z,15Z)) (PW138009)

Organism: Mus musculus
Category: Metabolic
Propagated by homology from PW023751

## Reactions among these elements
1. Dihydroxyacetone phosphate + NADH => Glycerol 3-phosphate + NAD; catalysed by Glycerol-3-phosphate dehydrogenase [NAD(+)], cytoplasmic (Gpd1)
2. Gondoyl-CoA + Glycerol 3-phosphate => Coenzyme A + LysoPA(20:1(11Z)/0:0); catalysed by Glycerol-3-phosphate acyltransferase (Gpam)
3. LysoPA(20:1(11Z)/0:0) + Adrenoyl-CoA => Coenzyme A + PA(20:1(11Z)/22:4(7Z,10Z,13Z,16Z)); catalysed by 1-Acyl-sn-glycerol-3-phosphate acyltransferase (Agpat2)
4. PA(20:1(11Z)/22:4(7Z,10Z,13Z,16Z)) + Water => DG(20:1(11Z)/22:4(7Z,10Z,13Z,16Z)/0:0) + Phosphate; catalysed by Phosphatidate phosphatase (Lpin1)
5. DG(20:1(11Z)/22:4(7Z,10Z,13Z,16Z)/0:0) + α-Linolenoyl-CoA => TG(20:1(11Z)/22:4(7Z,10Z,13Z,16Z)/18:3(9Z,12Z,15Z)) + Coenzyme A; catalysed by Diacylglycerol O-acyltransferase

## Proteins
Glycerol-3-phosphate dehydrogenase [NAD(+)], cytoplasmic (Gpd1, P13707); Glycerol-3-phosphate dehydrogenase [NAD(+)], cytoplasmic (Gpd1, Q5DTS5); Glycerol-3-phosphate acyltransferase; 1-acyl-sn-glycerol-3-phosphate acyltransferase

## Genes in the diagram
Gpam, Agpat1, Lpin1, Dgat1

## Metabolites
Adrenoyl-CoA; Coenzyme A; DG(20:1(11Z)/22:4(7Z,10Z,13Z,16Z)/0:0); Dihydroxyacetone phosphate; Glycerol 3-phosphate; Gondoyl-CoA; Hydrogen Ion; LysoPA(20:1(11Z)/0:0); NAD; NADH; PA(20:1(11Z)/22:4(7Z,10Z,13Z,16Z)); Phosphate; TG(20:1(11Z)/22:4(7Z,10Z,13Z,16Z)/18:3(9Z,12Z,15Z)); Water; α-Linolenoyl-CoA

## Description
A triglyceride (TG, triacylglycerol, TAG, or triacylglyceride) is an ester derived from glycerol and three fatty acids. Triglycerides are the main constituents of body fat in humans and other animals, as well as vegetable fat. They are also present in the blood to enable the bidirectional transference of adipose fat and blood glucose from the liver, and are a major component of human skin oils. (Wikipedia) De novo biosynthesis of triglycerides is also known as the phosphatidic acid pathway, and it is mainly associated with the liver and adipose tissue. All membrane-localized enzymes are coloured dark green in the image. First, dihydroxyacetone phosphate (or glycerone phosphate) from glycolysis is used by the cytosolic enzyme glycerol-3-phosphate dehydrogenase [NAD(+)] to synthesize sn-glycerol 3-phosphate. Second, the mitochondrial outer membrane enzyme glycerol-3-phosphate acyltransferase esterifies an acyl-group to the sn-1 position of sn-glycerol 3-phosphate to form 1-acyl-sn-glycerol 3-phosphate (lysophosphatidic acid or LPA). The next three steps are localized to the endoplasmic reticulum membrane. The enzyme 1-acyl-sn-glycerol-3-phosphate acyltransferase converts LPA into phosphatidic acid (1,2-diacyl-sn-glycerol 3-phosphate) by esterifying an acyl-group to the sn-2 position of the glycerol backbone. Next, magnesium-dependent phosphatidate phosphatase catalyzes the conversion of phosphatidic acid into diacylglycerol. Last, the enzyme diacylglycerol O-acyltransferase synthesizes triacylglycerol from diacylglycerol and a fatty acyl-CoA.